Bile acid metabolism in Streptococcus dysgalactiae subsp equisimilis GGS 124
Subsystem of AGORA2 Streptococcus dysgalactiae subsp equisimilis GGS 124, a genome-scale metabolic model of Streptococcus dysgalactiae subsp equisimilis GGS 124, version 2.01. It holds 4 reactions and 4 genes.

- 7alpha,12alpha-Dihydroxy-3-oxochol-4-enoate <-> H2O + 12alpha-Hydroxy-3-oxochola-4,6-dienoate in the cytosol. 7alpha,12alpha-dihydroxy-3-oxochol-4-enoate hydro-lyase, encoded by WP_012766766.1.
- Glycodeoxycholic Acid + H2O -> deoxycholic acid + Glycine + H+ in the extracellular space. Glycodeoxycholate hydrolysis by bile salt hydrolase (EC 3.5.1.24), encoded by WP_012767361.1 or WP_003060216.1.
- 3alpha,7alpha,12alpha,24-Tetrahydroxy-5beta-cholestanoyl-CoA + NAD+ <-> 3alpha,7alpha,12alpha-trihydroxy-24-oxo-5beta-cholestan-26-oyl-CoA(4-) + H+ + NADH in the cytosol. rxn03289, encoded by SDEG_RS07830.
- H2O + Taurodeoxycholic acid -> deoxycholic acid + Taurine in the extracellular space. Taurodeoxycholate hydrolysis by bile salt hydrolase (EC 3.5.1.24), encoded by WP_012767361.1 or WP_003060216.1.

Genes: WP_012766766.1, WP_012767361.1, WP_003060216.1, SDEG_RS07830